ecModel_batch (SysBioChalmers/EnzymeConstrained_humanModels): ROS detoxification
Organism: Homo sapiens
10 reactions and 4 genes.

- 2 H+ + 2 O2- -> pmet_HMR_3960 in the cytosol. (arm), encoded by SOD3 or SOD2 or SOD1.
- pmet_HMR_3960 [cytosol] + 1.3889e-08 prot_P08294 [extracellular] -> H2O2 [cytosol] + O2 [cytosol]. (No1), encoded by SOD3.
- pmet_HMR_3960 [cytosol] + 1.3889e-08 prot_P04179 [extracellular] -> H2O2 [cytosol] + O2 [cytosol]. (No2), encoded by SOD2.
- pmet_HMR_3960 [cytosol] + 1.3889e-08 prot_P00441 [extracellular] -> H2O2 [cytosol] + O2 [cytosol]. (No3), encoded by SOD1.
- 2 H2O2 [cytosol] + 2.5602e-09 prot_P04040 [extracellular] -> 2 H2O [cytosol] + O2 [cytosol]. (No1), encoded by CAT.
- 2 H2O2 [mitochondria] + 2.5602e-09 prot_P04040 [extracellular] -> 2 H2O [mitochondria] + O2 [mitochondria]. (No1), encoded by CAT.
- 2 H+ + 2 O2- + 1.3889e-08 prot_P08294 -> H2O2 + O2 in the extracellular. (No1), encoded by SOD3.
- 2 H+ [mitochondria] + 2 O2- [mitochondria] + 1.3889e-08 prot_P04179 [extracellular] -> H2O2 [mitochondria] + O2 [mitochondria]. (No1), encoded by SOD2.
- 2 H+ [nucleus] + 2 O2- [nucleus] + 1.3889e-08 prot_P00441 [extracellular] -> H2O2 [nucleus] + O2 [nucleus]. (No1), encoded by SOD1.
- 2 H+ [peroxisome] + 2 O2- [peroxisome] + 1.3889e-08 prot_P00441 [extracellular] -> H2O2 [peroxisome] + O2 [peroxisome]. (No1), encoded by SOD1.

Genes: SOD3, SOD2, SOD1, CAT